Carbon metabolism - Ralstonia solanacearum CFBP2957
KEGG pathway rsc01200
Organism: Ralstonia solanacearum CFBP2957 (Prokaryotes > Bacteria > Betaproteobacteria > Ralstonia)
Derived from the reference map by orthology, which does not show that the pathway is active here.
Class: Pathway map

Carbon metabolism is the most basic aspect of life. This map presents an overall view of central carbon metabolism, where the number of carbons is shown for each compound denoted by a circle, excluding a cofactor (CoA, CoM, THF, or THMPT) that is replaced by an asterisk. The map contains carbon utilization pathways of glycolysis (map00010), pentose phosphate pathway (map00030), and citrate cycle (map00020), and six known carbon fixation pathways (map00710 and map00720) as well as some pathways of methane metabolism (map00680). The six carbon fixation pathways are: (1) reductive pentose phosphate cycle (Calvin cycle) in plants and cyanobacteria that perform oxygenic photosynthesis, (2) reductive citrate cycle in photosynthetic green sulfur bacteria and some chemolithoautotrophs, (3) 3-hydroxypropionate bi-cycle in photosynthetic green nonsulfur bacteria, two variants of 4-hydroxybutyrate pathways in Crenarchaeota called (4) hydroxypropionate-hydroxybutyrate cycle and (5) dicarboxylate-hydroxybutyrate cycle, and (6) reductive acetyl-CoA pathway in methanogenic bacteria.

## Glycolysis, core module involving three-carbon compounds (module M00002, complete in this genome)
(1) Glycerone phosphate <=> D-Glyceraldehyde 3-phosphate. D-Glyceraldehyde 3-phosphate <=> Glycerone phosphate (R01015, EC 5.3.1.1). Catalysed by triosephosphate isomerase (TIM): tpiA (RCFBP_11324).
(2) D-Glyceraldehyde 3-phosphate <=> 3-Phospho-D-glyceroyl phosphate. D-Glyceraldehyde 3-phosphate + Orthophosphate + NAD+ <=> 3-Phospho-D-glyceroyl phosphate + NADH + H+ (R01061, EC 1.2.1.12). Catalysed by glyceraldehyde 3-phosphate dehydrogenase (phosphorylating): gapA (RCFBP_10700).
(3) 3-Phospho-D-glyceroyl phosphate <=> 3-Phospho-D-glycerate. ATP + 3-Phospho-D-glycerate <=> ADP + 3-Phospho-D-glyceroyl phosphate (R01512, EC 2.7.2.3). Catalysed by phosphoglycerate kinase: pgk (RCFBP_20903).
(4) 3-Phospho-D-glycerate <=> 2-Phospho-D-glycerate. 2-Phospho-D-glycerate <=> 3-Phospho-D-glycerate (R01518, EC 5.4.2.11). Catalysed by 2,3-bisphosphoglycerate-dependent phosphoglycerate mutase: gpmA (RCFBP_21134); 2,3-bisphosphoglycerate-dependent phosphoglycerate mutase: RCFBP_20983.
(5) 2-Phospho-D-glycerate <=> Phosphoenolpyruvate. 2-Phospho-D-glycerate <=> Phosphoenolpyruvate + H2O (R00658, EC 4.2.1.11). Catalysed by enolase 1/2/3: eno (RCFBP_20305).
(6) Phosphoenolpyruvate => Pyruvate. ATP + Pyruvate <=> ADP + Phosphoenolpyruvate (R00200, EC 2.7.1.40). Catalysed by pyruvate kinase: ttuE (RCFBP_10194), pykA (RCFBP_20902).

## Pentose phosphate pathway, non-oxidative phase, fructose-6P => ribose-5P (module M00007, complete in this genome)
(1) D-Fructose 6-phosphate + D-Glyceraldehyde 3-phosphate <=> D-Erythrose 4-phosphate + D-Xylulose 5-phosphate (R01067, EC 2.2.1.1). Catalysed by transketolase: tktA (RCFBP_10699).
(2) D-Erythrose 4-phosphate + D-Fructose 6-phosphate <=> Sedoheptulose 7-phosphate + D-Glyceraldehyde 3-phosphate. Sedoheptulose 7-phosphate + D-Glyceraldehyde 3-phosphate <=> D-Erythrose 4-phosphate + D-Fructose 6-phosphate (R08575, EC 2.2.1.2). Catalysed by transaldolase: tal (RCFBP_20202).
(3) Sedoheptulose 7-phosphate + D-Glyceraldehyde 3-phosphate <=> D-Ribose 5-phosphate + D-Xylulose 5-phosphate (R01641, EC 2.2.1.1). Catalysed by transketolase: tktA.
(4) D-Xylulose 5-phosphate <=> D-Ribulose 5-phosphate. D-Ribulose 5-phosphate <=> D-Xylulose 5-phosphate (R01529, EC 5.1.3.1). Catalysed by ribulose-phosphate 3-epimerase: rpe (RCFBP_10578).
(5) D-Ribulose 5-phosphate <=> D-Ribose 5-phosphate. D-Ribose 5-phosphate <=> D-Ribulose 5-phosphate (R01056, EC 5.3.1.6). Catalysed by ribose 5-phosphate isomerase A: rpiA (RCFBP_20201).

## Methylcitrate cycle (module M00982, complete in this genome)
(1) Oxaloacetate + Propanoyl-CoA <=> 2-Methylcitrate. 2-Methylcitrate + CoA <=> Propanoyl-CoA + Oxaloacetate + H2O (R00931, EC 2.3.3.5). Catalysed by 2-methylcitrate synthase: prpC (RCFBP_11384).
(2) 2-Methylcitrate => 2-Methyl-trans-aconitate. Reaction R11263. No gene is listed for this step.
(3) 2-Methyl-trans-aconitate => (Z)-But-2-ene-1,2,3-tricarboxylate. Reaction R11264. No gene is listed for this step.
* Alternative to steps 2-3: 2-Methylcitrate => (Z)-But-2-ene-1,2,3-tricarboxylate. 2-Methylcitrate <=> (Z)-But-2-ene-1,2,3-tricarboxylate + H2O (R04424, EC 4.2.1.79). Catalysed by 2-methylcitrate dehydratase: prpD (RCFBP_11382).
(4) (Z)-But-2-ene-1,2,3-tricarboxylate <=> (2S,3R)-3-Hydroxybutane-1,2,3-tricarboxylate. (2S,3R)-3-Hydroxybutane-1,2,3-tricarboxylate <=> (Z)-But-2-ene-1,2,3-tricarboxylate + H2O (R04425, EC 4.2.1.99). Catalysed by aconitate hydratase A / 2-methylisocitrate dehydratase: acnA (RCFBP_11381), acnA (RCFBP_20809).
(5) (2S,3R)-3-Hydroxybutane-1,2,3-tricarboxylate <=> Succinate. (2S,3R)-3-Hydroxybutane-1,2,3-tricarboxylate <=> Pyruvate + Succinate (R00409, EC 4.1.3.30). Catalysed by isocitrate/methylisocitrate lyase: aceA (RCFBP_20071); methylisocitrate lyase: prpB (RCFBP_11385).
(6) Succinate <=> Fumarate. Quinone + Succinate <=> Hydroquinone + Fumarate (R02164, EC 1.3.5.1). Catalysed by succinate dehydrogenase flavoprotein subunit: sdhA (RCFBP_11391); succinate dehydrogenase iron-sulfur subunit: sdhB (RCFBP_11392); succinate dehydrogenase cytochrome b subunit: sdhC (RCFBP_11389); succinate dehydrogenase membrane anchor subunit: sdhD (RCFBP_11390).
(7) Fumarate <=> (S)-Malate. (S)-Malate <=> Fumarate + H2O (R01082, EC 4.2.1.2). Catalysed by fumarate hydratase, class I: fumA (RCFBP_11429).
(8) (S)-Malate <=> Oxaloacetate. (S)-Malate + NAD+ <=> Oxaloacetate + NADH + H+ (R00342, EC 1.1.1.37). Catalysed by malate dehydrogenase: mdh (RCFBP_11387).

## Glyoxylate cycle (module M00012, complete in this genome)
(1) Acetyl-CoA + Oxaloacetate <=> Citrate. Citrate + CoA <=> Acetyl-CoA + H2O + Oxaloacetate (R00351, EC 2.3.3.1, 2.3.3.5). Catalysed by citrate synthase: gltA (RCFBP_11394); 2-methylcitrate synthase: prpC.
(2) Citrate => cis-Aconitate. Citrate <=> cis-Aconitate + H2O (R01325, EC 4.2.1.3). Catalysed by aconitate hydratase: acnA.
(3) cis-Aconitate => Isocitrate. Isocitrate <=> cis-Aconitate + H2O (R01900, EC 4.2.1.3). Catalysed by aconitate hydratase: acnA.
(4) Isocitrate => Glyoxylate. Isocitrate <=> Succinate + Glyoxylate (R00479, EC 4.1.3.1). Catalysed by isocitrate/methylisocitrate lyase: aceA.
(5) Acetyl-CoA + Glyoxylate <=> (S)-Malate. (S)-Malate + CoA <=> Acetyl-CoA + H2O + Glyoxylate (R00472, EC 2.3.3.9). Catalysed by malate synthase: aceB (RCFBP_20067).
(6) (S)-Malate <=> Oxaloacetate. Reaction R00342 (mdh), as in step 8 of module M00982.

## Glycine cleavage system (module M00621, complete in this genome)
(1) Glycine + Lipoylprotein <=> [Protein]-S8-aminomethyldihydrolipoyllysine + CO2 (R03425, EC 1.4.4.2). Catalysed by glycine cleavage system P protein (glycine dehydrogenase): gcvP (RCFBP_10181).
(2) [Protein]-S8-aminomethyldihydrolipoyllysine + Tetrahydrofolate <=> Dihydrolipoylprotein + 5,10-Methylenetetrahydrofolate + Ammonia (R04125, EC 2.1.2.10). Catalysed by glycine cleavage system T protein (aminomethyltransferase): gcvT (RCFBP_10183).
(3) Dihydrolipoylprotein => Lipoylprotein. Dihydrolipoylprotein + NAD+ <=> Lipoylprotein + NADH + H+ (R03815, EC 1.8.1.4). Catalysed by dihydrolipoyl dehydrogenase: pdhL (RCFBP_11609), lpdA (RCFBP_20156).
(4) From the substrate of step 2: Glycine + Tetrahydrofolate => Ammonia + 5,10-Methylenetetrahydrofolate. Glycine + Tetrahydrofolate + NAD+ <=> 5,10-Methylenetetrahydrofolate + Ammonia + CO2 + NADH + H+ (R01221, EC 1.4.1.27). Catalysed by glycine cleavage system P protein (glycine dehydrogenase): gcvP; dihydrolipoyl dehydrogenase: pdhL, lpdA; glycine cleavage system T protein (aminomethyltransferase): gcvT; glycine cleavage system H protein: gcvH (RCFBP_10182).

## Serine biosynthesis, glycerate-3P => serine (module M00020, complete in this genome)
(1) 3-Phospho-D-glycerate => 3-Phosphonooxypyruvate. 3-Phospho-D-glycerate + NAD+ <=> 3-Phosphonooxypyruvate + NADH + H+ (R01513, EC 1.1.1.95). Catalysed by D-3-phosphoglycerate dehydrogenase / 2-oxoglutarate reductase: serA (RCFBP_21431).
(2) 3-Phosphonooxypyruvate => O-Phospho-L-serine. O-Phospho-L-serine + 2-Oxoglutarate <=> 3-Phosphonooxypyruvate + L-Glutamate (R04173, EC 2.6.1.52). Catalysed by phosphoserine aminotransferase: serC (RCFBP_20578).
(3) O-Phospho-L-serine => L-Serine. O-Phospho-L-serine + H2O <=> L-Serine + Orthophosphate (R00582, EC 3.1.3.3). Catalysed by phosphoserine phosphatase: serB (RCFBP_11649).

## Citrate cycle, first carbon oxidation, oxaloacetate => 2-oxoglutarate (module M00010, complete in this genome)
(1) Oxaloacetate + Acetyl-CoA <=> Citrate. Reaction R00351 (gltA, prpC), as in step 1 of module M00012.
(2) Citrate => Isocitrate. Reaction R01325 (acnA), as in step 2 of module M00012. Then: Reaction R01900 (acnA), as in step 3 of module M00012. Alternatively: Citrate <=> Isocitrate (R01324, EC 4.2.1.3). Catalysed by aconitate hydratase: acnA.
(3) Isocitrate => 2-Oxoglutarate. Isocitrate + NADP+ <=> Oxalosuccinate + NADPH + H+ (R01899, EC 1.1.1.42). Catalysed by isocitrate dehydrogenase: icd (RCFBP_10910). Then: Oxalosuccinate <=> 2-Oxoglutarate + CO2 (R00268, EC 1.1.1.42). Catalysed by isocitrate dehydrogenase: icd. Alternatively: Isocitrate + NADP+ <=> 2-Oxoglutarate + CO2 + NADPH + H+ (R00267, EC 1.1.1.42). Catalysed by isocitrate dehydrogenase: icd.

## Reductive pentose phosphate cycle (Calvin cycle) (module M00165, partly present)
(1) CO2 + D-Ribulose 1,5-bisphosphate => 3-Phospho-D-glycerate. Reaction R00024. No gene is listed for this step.
(2) 3-Phospho-D-glycerate <=> 3-Phospho-D-glyceroyl phosphate. Reaction R01512 (pgk), as in step 3 of module M00002.
(3) 3-Phospho-D-glyceroyl phosphate <=> D-Glyceraldehyde 3-phosphate. Reaction R01061 (gapA), as in step 2 of module M00002.
(4) D-Glyceraldehyde 3-phosphate <=> Glycerone phosphate. Reaction R01015 (tpiA), as in step 1 of module M00002.
(5) D-Glyceraldehyde 3-phosphate + Glycerone phosphate <=> D-Fructose 1,6-bisphosphate. D-Fructose 1,6-bisphosphate <=> Glycerone phosphate + D-Glyceraldehyde 3-phosphate (R01068, EC 4.1.2.13). Catalysed by fructose-bisphosphate aldolase, class II: fbaA (RCFBP_20901).
(6) D-Fructose 1,6-bisphosphate => D-Fructose 6-phosphate. D-Fructose 1,6-bisphosphate + H2O <=> D-Fructose 6-phosphate + Orthophosphate (R00762, EC 3.1.3.11). Catalysed by fructose-1,6-bisphosphatase I: fbp (RCFBP_11268).
(7) D-Fructose 6-phosphate + D-Glyceraldehyde 3-phosphate <=> D-Erythrose 4-phosphate + D-Xylulose 5-phosphate. Reaction R01067 (tktA), as in step 1 of module M00007.
(8) D-Erythrose 4-phosphate + Glycerone phosphate => Sedoheptulose 1,7-bisphosphate. Sedoheptulose 1,7-bisphosphate <=> Glycerone phosphate + D-Erythrose 4-phosphate (R01829, EC 4.1.2.13). Catalysed by fructose-bisphosphate aldolase, class II: fbaA.
(9) From the product of step 7: D-Erythrose 4-phosphate + D-Fructose 6-phosphate <=> Sedoheptulose 7-phosphate + D-Glyceraldehyde 3-phosphate. Reaction R08575 (tal), as in step 2 of module M00007.
(10) From the product of step 8: Sedoheptulose 1,7-bisphosphate => Sedoheptulose 7-phosphate. Reaction R01845. No gene is listed for this step.
(11) Sedoheptulose 7-phosphate + D-Glyceraldehyde 3-phosphate <=> D-Ribose 5-phosphate + D-Xylulose 5-phosphate. Reaction R01641 (tktA), as in step 3 of module M00007.
(12) D-Ribose 5-phosphate <=> D-Ribulose 5-phosphate. Reaction R01056 (rpiA), as in step 5 of module M00007.
(13) From the product of step 11: D-Xylulose 5-phosphate <=> D-Ribulose 5-phosphate. Reaction R01529 (rpe), as in step 4 of module M00007.
(14) D-Ribulose 5-phosphate => D-Ribulose 1,5-bisphosphate. Reaction R01523. No gene is listed for this step.

## Pentose phosphate pathway (Pentose phosphate cycle) (module M00004, partly present)
(1) beta-D-Glucose 6-phosphate => D-Glucono-1,5-lactone 6-phosphate. Reaction R02736 or R10907. No gene is listed for this step.
(2) D-Glucono-1,5-lactone 6-phosphate => 6-Phospho-D-gluconate. D-Glucono-1,5-lactone 6-phosphate + H2O <=> 6-Phospho-D-gluconate (R02035, EC 3.1.1.31). Catalysed by 6-phosphogluconolactonase: RCFBP_20808, RCFBP_21396.
(3) 6-Phospho-D-gluconate => D-Ribulose 5-phosphate. Reaction R01528 or R10221. No gene is listed for this step.
(4) D-Ribulose 5-phosphate <=> D-Xylulose 5-phosphate. Reaction R01529 (rpe), as in step 4 of module M00007.
(5) From the product of step 3: D-Ribulose 5-phosphate <=> D-Ribose 5-phosphate. Reaction R01056 (rpiA), as in step 5 of module M00007.
(6) D-Ribose 5-phosphate + D-Xylulose 5-phosphate <=> Sedoheptulose 7-phosphate + D-Glyceraldehyde 3-phosphate. Reaction R01641 (tktA), as in step 3 of module M00007.
(7) Sedoheptulose 7-phosphate + D-Glyceraldehyde 3-phosphate <=> D-Erythrose 4-phosphate + D-Fructose 6-phosphate. Reaction R08575 (tal), as in step 2 of module M00007.
(8) D-Erythrose 4-phosphate + D-Xylulose 5-phosphate <=> D-Fructose 6-phosphate + D-Glyceraldehyde 3-phosphate. Reaction R01067 (tktA), as in step 1 of module M00007.
(9) D-Fructose 6-phosphate <=> alpha-D-Glucose 6-phosphate. alpha-D-Glucose 6-phosphate <=> D-Fructose 6-phosphate (R13199, EC 5.3.1.9). Catalysed by glucose-6-phosphate isomerase: pgi (RCFBP_11677).
(10) alpha-D-Glucose 6-phosphate <=> beta-D-Glucose 6-phosphate (R02739, EC 5.3.1.9). Catalysed by glucose-6-phosphate isomerase: pgi.

## Formaldehyde assimilation, serine pathway (module M00346, partly present)
(1) Glycine => L-Serine. 5,10-Methylenetetrahydrofolate + Glycine + H2O <=> Tetrahydrofolate + L-Serine (R00945, EC 2.1.2.1). Catalysed by glycine hydroxymethyltransferase: glyA (RCFBP_20684).
(2) L-Serine => Hydroxypyruvate. Reaction R00588. No gene is listed for this step.
(3) Hydroxypyruvate => D-Glycerate. Reaction R01388. No gene is listed for this step.
(4) D-Glycerate => 2-Phospho-D-glycerate. D-Glycerate + ATP <=> 2-Phospho-D-glycerate + ADP (R08572, EC 2.7.1.165). Catalysed by glycerate 2-kinase: ttuD (RCFBP_10195), ttuD (RCFBP_20996).
(5) 2-Phospho-D-glycerate <=> Phosphoenolpyruvate. Reaction R00658 (eno), as in step 5 of module M00002.
(6) Phosphoenolpyruvate => Oxaloacetate. Orthophosphate + Oxaloacetate <=> H2O + Phosphoenolpyruvate + CO2 (R00345, EC 4.1.1.31). Catalysed by phosphoenolpyruvate carboxylase: ppc (RCFBP_11073).
(7) Oxaloacetate <=> (S)-Malate. Reaction R00342 (mdh), as in step 8 of module M00982.
(8) (S)-Malate => L-Malyl-CoA. Reaction R01256. No gene is listed for this step.
(9) L-Malyl-CoA <=> Glyoxylate. Reaction R00473. No gene is listed for this step.
(10) Glyoxylate => Glycine. Reaction R00588. No gene is listed for this step.

## Further reactions
* Acetyl-CoA => Malonyl-CoA. ATP + Acetyl-CoA + HCO3- <=> ADP + Orthophosphate + Malonyl-CoA (R00742, EC 6.4.1.2). Catalysed by acetyl-CoA carboxylase, biotin carboxylase subunit: accC (RCFBP_10674); acetyl-CoA carboxylase carboxyl transferase subunit alpha: accA (RCFBP_20264); acetyl-CoA carboxylase carboxyl transferase subunit beta: accD (RCFBP_11406); acetyl-CoA carboxylase biotin carboxyl carrier protein: accB (RCFBP_10675).
* (S)-3-Hydroxybutanoyl-CoA <=> Acetoacetyl-CoA. (S)-3-Hydroxybutanoyl-CoA + NAD+ <=> Acetoacetyl-CoA + NADH + H+ (R01975, EC 1.1.1.35). Catalysed by 3-hydroxyacyl-CoA dehydrogenase: fadB (RCFBP_11768), RCFBP_21010.
* Acetoacetyl-CoA <=> Acetyl-CoA. 2 Acetyl-CoA <=> CoA + Acetoacetyl-CoA (R00238, EC 2.3.1.9). Catalysed by acetyl-CoA C-acetyltransferase: phaA (RCFBP_11640), phaA (RCFBP_11645), RCFBP_11770, RCFBP_21217.
* Pyruvate => Phosphoenolpyruvate. ATP + Pyruvate + H2O <=> AMP + Phosphoenolpyruvate + Orthophosphate (R00199, EC 2.7.9.2). Catalysed by pyruvate, water dikinase: ppsA (RCFBP_20012).
* Succinate <=> Succinyl-CoA. ATP + Succinate + CoA <=> ADP + Orthophosphate + Succinyl-CoA (R00405, EC 6.2.1.5). Catalysed by succinyl-CoA synthetase alpha subunit: sucD (RCFBP_20919); succinyl-CoA synthetase beta subunit: sucC (RCFBP_20920).
* Acetoacetyl-CoA <=> (R)-3-Hydroxybutanoyl-CoA. (R)-3-Hydroxybutanoyl-CoA + NADP+ <=> Acetoacetyl-CoA + NADPH + H+ (R01977, EC 1.1.1.36). Catalysed by acetoacetyl-CoA reductase: phaB (RCFBP_10870), phaB (RCFBP_11641).
* Acetate => Acetyl-CoA. ATP + Acetate + CoA <=> AMP + Diphosphate + Acetyl-CoA (R00235, EC 6.2.1.1). Catalysed by acetyl-CoA synthetase: acsA (RCFBP_11432).
* 10-Formyltetrahydrofolate => 5,10-Methenyltetrahydrofolate. 5,10-Methenyltetrahydrofolate + H2O <=> 10-Formyltetrahydrofolate + H+ (R01655, EC 3.5.4.9). Catalysed by methylenetetrahydrofolate dehydrogenase (NADP+) / methenyltetrahydrofolate cyclohydrolase: folD (RCFBP_11603).
* 5,10-Methenyltetrahydrofolate => 5,10-Methylenetetrahydrofolate. 5,10-Methylenetetrahydrofolate + NADP+ <=> 5,10-Methenyltetrahydrofolate + NADPH (R01220, EC 1.5.1.5). Catalysed by methylenetetrahydrofolate dehydrogenase (NADP+) / methenyltetrahydrofolate cyclohydrolase: folD.
* 5,10-Methylenetetrahydrofolate => 5-Methyltetrahydrofolate. 5-Methyltetrahydrofolate + NAD+ <=> 5,10-Methylenetetrahydrofolate + NADH + H+ (R07168, EC 1.5.1.54). Catalysed by methylenetetrahydrofolate reductase (NADH): metF (RCFBP_21352).
* Propanoyl-CoA => Propenoyl-CoA. Electron-transferring flavoprotein + Propanoyl-CoA <=> Reduced electron-transferring flavoprotein + Propenoyl-CoA (R04432, EC 1.3.8.1). Catalysed by butyryl-CoA dehydrogenase: RCFBP_21219.
* (S)-Malate <=> Pyruvate + CO2. (S)-Malate + NADP+ <=> Pyruvate + CO2 + NADPH + H+ (R00216, EC 1.1.1.40). Catalysed by malate dehydrogenase (oxaloacetate-decarboxylating)(NADP+): maeB (RCFBP_10693), maeB (RCFBP_11271).
* L-Serine => O-Acetyl-L-serine. L-Serine + Acetyl-CoA <=> O-Acetyl-L-serine + CoA (R00586, EC 2.3.1.30). Catalysed by serine O-acetyltransferase: cysE (RCFBP_20271).
* D-Ribose 5-phosphate <=> 5-Phospho-alpha-D-ribose 1-diphosphate. ATP + D-Ribose 5-phosphate <=> AMP + 5-Phospho-alpha-D-ribose 1-diphosphate (R01049, EC 2.7.6.1). Catalysed by ribose-phosphate pyrophosphokinase: prs (RCFBP_21093).
* 2-Oxoglutarate <=> L-Glutamate. L-Glutamate + NADP+ + H2O <=> 2-Oxoglutarate + Ammonia + NADPH + H+ (R00248, EC 1.4.1.3). Catalysed by glutamate dehydrogenase (NAD(P)+): gdhA (RCFBP_21004).
* Pyruvate => Acetyl-CoA. Pyruvate + CoA + NAD+ <=> Acetyl-CoA + CO2 + NADH + H+ (R00209, EC 1.2.1.104). Catalysed by pyruvate dehydrogenase E1 component: pdhA (RCFBP_11606); dihydrolipoyl dehydrogenase: pdhL, lpdA; pyruvate dehydrogenase E2 component (dihydrolipoyllysine-residue acetyltransferase): pdhB (RCFBP_11607).
* Succinate semialdehyde <=> 4-Hydroxybutanoic acid. 4-Hydroxybutanoic acid + NAD+ <=> Succinate semialdehyde + NADH + H+ (R01644, EC 1.1.1.61). Catalysed by 4-hydroxybutyrate dehydrogenase: RCFBP_11780.
* Butanoyl-CoA => Crotonoyl-CoA. Butanoyl-CoA + FAD <=> FADH2 + Crotonoyl-CoA (R01175, EC 1.3.8.1). Catalysed by butyryl-CoA dehydrogenase: RCFBP_21219.
* (S)-3-Hydroxybutanoyl-CoA <=> Acetoacetyl-CoA. (S)-3-Hydroxybutanoyl-CoA + NADP+ <=> Acetoacetyl-CoA + NADPH + H+ (R01976, EC 1.1.1.157). Catalysed by 3-hydroxybutyryl-CoA dehydrogenase: paaH (RCFBP_11371), RCFBP_21250.
* 2-Oxoglutarate => Succinyl-CoA. 2-Oxoglutarate + CoA + NAD+ <=> Succinyl-CoA + CO2 + NADH + H+ (R08549, EC 1.2.1.105). Catalysed by 2-oxoglutarate dehydrogenase E1 component: sucA (RCFBP_20159); dihydrolipoyl dehydrogenase: pdhL, lpdA.
* alpha-D-Glucose 6-phosphate <=> beta-D-Fructose 6-phosphate (R02740, EC 5.3.1.9). Catalysed by glucose-6-phosphate isomerase: pgi.
* L-Serine => Ammonia + Pyruvate. L-Serine <=> Pyruvate + Ammonia (R00220, EC 4.3.1.17, 4.3.1.19). Catalysed by L-serine dehydratase: sdaA (RCFBP_10180); threonine dehydratase: RCFBP_20520, ilvA (RCFBP_21034).
* Formate => CO2. Formate + NAD+ <=> H+ + CO2 + NADH (R00519, EC 1.17.1.9). Catalysed by formate dehydrogenase major subunit: fdhA (RCFBP_11048); formate dehydrogenase iron-sulfur subunit: fdhB (RCFBP_11049); formate dehydrogenase subunit gamma: RCFBP_11051.
* D-Gluconic acid => 6-Phospho-D-gluconate. ATP + D-Gluconic acid <=> ADP + 6-Phospho-D-gluconate (R01737, EC 2.7.1.12). Catalysed by gluconokinase: gntK (RCFBP_21043).
* Formaldehyde => Formate. S-Formylglutathione + H2O <=> Formate + Glutathione (R00527, EC 3.1.2.12). Catalysed by S-formylglutathione hydrolase: ESD (RCFBP_20868).
* Formaldehyde => Formate. S-(Hydroxymethyl)glutathione + NAD+ <=> S-Formylglutathione + NADH + H+ (R06983, EC 1.1.1.284). Catalysed by S-(hydroxymethyl)glutathione dehydrogenase / alcohol dehydrogenase: adhI (RCFBP_20867).

## Modules complete in this genome
* Serine biosynthesis, glycerate-3P => serine (M00020)
* Citrate cycle, first carbon oxidation, oxaloacetate => 2-oxoglutarate (M00010)
* Glyoxylate cycle (M00012)
* Glycolysis, core module involving three-carbon compounds (M00002)
* PRPP biosynthesis, ribose-5P => PRPP (M00005)
* Pentose phosphate pathway, non-oxidative phase, fructose-6P => ribose-5P (M00007)
* Glycine cleavage system (M00621)
* CAM (Crassulacean acid metabolism), dark (M00168)
* Pyruvate oxidation, pyruvate => acetyl-CoA (M00307)
* Methylcitrate cycle (M00982)
